Fatty acid oxidation in Lachnoclostridium nov ERR2230076
Subsystem of AGORA2 Lachnoclostridium nov ERR2230076, a genome-scale metabolic model of Lachnoclostridium nov ERR2230076, version 2.01. It holds 8 reactions and 4 genes.
Reactions are grouped by the subsystem they have in other AGORA2 strains.

- Acetyl-CoA + Butanoyl-CoA <-> 3-Oxohexanoyl-CoA + CoA in the cytoplasm. acetyl-CoA C-acyltransferase (butanoyl-CoA) (r) (EC 2.3.1.16), encoded by ERR2230076.contigs.RAST.CDS.1375 or ERR2230076.contigs.RAST.CDS.1375.
- Acetyl-CoA + Hexanoyl-CoA (n-C6:0CoA) <-> 3-Oxooctanoyl-CoA + CoA in the cytoplasm. acetyl-CoA C-acyltransferase (hexanoyl-CoA) (r) (EC 2.3.1.16), encoded by ERR2230076.contigs.RAST.CDS.1375.
- Acetyl-CoA + Octanoyl-CoA (n-C8:0CoA) <-> 3-Oxodecanoyl-CoA + CoA in the cytoplasm. acetyl-CoA C-acyltransferase (octanoyl-CoA) (r) (EC 2.3.1.16), encoded by ERR2230076.contigs.RAST.CDS.1375.
- Acetyl-CoA + Decanoyl-CoA (n-C10:0CoA) <-> 3-Oxododecanoyl-CoA + CoA in the cytoplasm. acetyl-CoA C-acyltransferase (decanoyl-CoA) (r) (EC 2.3.1.16), encoded by ERR2230076.contigs.RAST.CDS.1375.
- Acetyl-CoA + Dodecanoyl-CoA (n-C12:0CoA) <-> 3-Oxotetradecanoyl-CoA + CoA in the cytoplasm. acetyl-CoA C-acyltransferase (dodecanoyl-CoA) (r) (EC 2.3.1.16), encoded by ERR2230076.contigs.RAST.CDS.1375.
- Acetyl-CoA + Tetradecanoyl-CoA (n-C14:0CoA) <-> 3-oxopalmitoyl-CoA(4-) + CoA in the cytoplasm. acetyl-CoA C-acyltransferase (tetradecanoyl-CoA) (r) (EC 2.3.1.16), encoded by ERR2230076.contigs.RAST.CDS.1375.
- acyl carrier protein + Acetyl-CoA <-> Acetyl-ACP + CoA in the cytoplasm. Acetyl Coenzyme A Acp Transacylase (EC 2.3.1.38), encoded by ERR2230076.contigs.RAST.CDS.3028 and ERR2230076.contigs.RAST.CDS.3023.
- acyl carrier protein + Malonyl-CoA <-> CoA + Malonyl-[acyl-carrier protein] in the cytoplasm. Malonyl Coenzyme A-Acp Transacylase (EC 2.3.1.85), encoded by ERR2230076.contigs.RAST.CDS.3025.